One subsystem of Path2Models BMID000000141204, a genome-scale metabolic model of Staphylococcus epidermidis (strain ATCC 35984 / RP62A): 16 reactions and 15 genes.
The model assigns no subsystems; reactions are grouped by the KEGG pathway of their KEGG reaction, so a group may be only a fragment of its pathway. Arrows are two-way because the pipeline did not curate directions.

- H(+) + nicotinate + alpha-D-ribose 1-phosphate(2-) <-> beta-D-ribosylnicotinate + phosphate in the intracellular. Nicotinate D-ribonucleoside:orthophosphate ribosyltransferase (EC 2.4.2.1), encoded by SERP1747.
- H(+) + nicotinate + 5-phosphoribosyl diphosphate <-> diphosphate(3-) + nicotinate beta-D-ribonucleotide in the intracellular. Nicotinate D-ribonucleotide:diphosphate phosphoribosyltransferase (EC 2.4.2.11), encoded by SERP1450 or MetaCyc_GJJB_1514_MONOMER.
- H(+) + nicotinate beta-D-ribonucleotide + ATP <-> diphosphate(3-) + deamido-NAD(2-) in the intracellular. ATP:nicotinamide-nucleotide adenylyltransferase (EC 2.7.7.1, 2.7.7.18), encoded by SERP1161 or MetaCyc_GJJB_1188_MONOMER.
- H(+) + diphosphate(3-) + AMP + NAD(+) <-> NH4(+) + ATP + deamido-NAD(2-) in the intracellular. deamido-NAD+:ammonia ligase (AMP-forming) (EC 6.3.1.5, 6.3.5.1), encoded by SERP1449 or MetaCyc_GJJB_1513_MONOMER.
- H2O + ATP + deamido-NAD(2-) + L-glutamine zwitterion <-> H(+) + diphosphate(3-) + AMP + NAD(+) + L-glutamate in the intracellular. Deamido-NAD+:L-glutamine amido-ligase (AMP-forming) (EC 6.3.1.5, 6.3.5.1), encoded by SERP1449 or MetaCyc_GJJB_1513_MONOMER.
- H(+) + ATP + beta-nicotinamide D-ribonucleotide <-> diphosphate(3-) + NAD(+) in the intracellular. ATP:nicotinamide-nucleotide adenylyltransferase (EC 2.7.7.1, 2.7.7.18), encoded by SERP1161.
- H(+) + NADP(+) + ADP <-> ATP + NAD(+) in the intracellular. ATP:NAD+ 2'-phosphotransferase (EC 2.7.1.23), encoded by SERP0587 or MetaCyc_GJJB_610_MONOMER.
- NADPH + NAD(+) <-> NADH(2-) + NADP(+) in the intracellular. NADPH:NAD+ oxidoreductase (EC 1.6.1.1, 1.6.1.2), encoded by SERP0587.
- H2O + NADP(+) <-> NAD(+) + phosphate in the intracellular. NADP+ 2'-phosphohydrolase (EC 3.1.3.-), no gene assigned.
- H2O + NAD(+) <-> 2 H(+) + AMP + beta-nicotinamide D-ribonucleotide in the intracellular. NAD+ phosphohydrolase (EC 3.6.1.22, 3.6.1.9, 6.5.1.2), no gene assigned.
- H2O + beta-nicotinamide D-ribonucleotide <-> beta-nicotinamide D-riboside + phosphate in the intracellular. Nicotinamide ribonucleotide phosphohydrolase (EC 3.1.3.5), encoded by MetaCyc_GJJB_533_MONOMER or MetaCyc_GJJB_636_MONOMER or MetaCyc_GJJB_2365_MONOMER.
- H(+) + nicotinamide + beta-D-ribose <-> beta-nicotinamide D-riboside + H2O in the intracellular. N-ribosylnicotinamide ribohydrolase (EC 3.2.2.1, 3.2.2.3), encoded by SERP0642 or SERP1865.
- H(+) + nicotinamide + alpha-D-ribose 1-phosphate(2-) <-> beta-nicotinamide D-riboside + phosphate in the intracellular. N-Ribosylnicotinamide:orthophosphate ribosyltransferase (EC 2.4.2.1), encoded by SERP1747.
- 2 H(+) + 5-phosphoribosyl diphosphate + quinolinate(2-) <-> diphosphate(3-) + CO(2) + nicotinate beta-D-ribonucleotide in the intracellular. Nicotinate-nucleotide:pyrophosphate phosphoribosyltransferase (carboxylating) (EC 2.4.2.19), no gene assigned.
- H(+) + hydrogen peroxide + Iminoaspartate <-> dioxygen + L-aspartate(1-) in the intracellular. L-aspartate:oxygen oxidoreductase (EC 1.4.3.16), encoded by MetaCyc_GJJB_756_MONOMER.
- Iminoaspartate + glycerone phosphate <-> 2 H2O + quinolinate(2-) + phosphate in the intracellular. glycerone phosphate:iminosuccinate alkyltransferase (cyclizing) (EC 2.5.1.72), no gene assigned.

Genes: SERP1747, SERP1161, MetaCyc_GJJB_1188_MONOMER, SERP1449, MetaCyc_GJJB_1513_MONOMER, SERP1450, MetaCyc_GJJB_1514_MONOMER, SERP0642, SERP1865, SERP0587, MetaCyc_GJJB_610_MONOMER, MetaCyc_GJJB_533_MONOMER, MetaCyc_GJJB_636_MONOMER, MetaCyc_GJJB_2365_MONOMER, MetaCyc_GJJB_756_MONOMER

Subsystem: Nicotinate and nicotinamide metabolism